Glycerophospholipid metabolism in Streptococcus sanguinis SK405 (part 1 of 2)
Subsystem of AGORA2 Streptococcus sanguinis SK405, a genome-scale metabolic model of Streptococcus sanguinis SK405, version 2.01. It holds 198 reactions and 50 genes.

reaction | equation | compartment | EC | gene rule | PMID
CDPcholine:1-alkenyl-2-acylglycerol cholinephosphotransferase | 1-Alkenyl-2-acylglycerol + CDPcholine ⇌ Choline plasmalogen + CMP + H+ | cytosol | - | WP_002901108.1 | -
14-methyl-hexa-decanoyl-ACP[acyl-carrier-protein] transferase | 14-methyl-hexa-decanoyl-ACP + CoA ⇌ acyl carrier protein + fa12coa,Anteiso-C17:0 CoA Anteisoheptadecanoyl-CoA | cytosol | 2.3.1.180 | WP_002901181.1 or HMPREF9390_RS03855 | -
2-methylbutanoyl-CoA[acyl-carrier-protein] transferase | 2-methylbutanoyl-CoA(4-) + acyl carrier protein ⇌ 2-methylbutanoyl-ACP,2-methylbutyryl-ACP + CoA | cytosol | 2.3.1.180 | HMPREF9390_RS03855 or WP_002901181.1 | -
12-methyl-tetra-decanoyl-ACP[acyl-carrier-protein] transferase | 12-methyl-tetra-decanoyl-ACP + CoA ⇌ acyl carrier protein + fa4coa,Anteiso-C15:0 CoA Anteisopentadecanoyl-CoA | cytosol | 2.3.1.180 | HMPREF9390_RS03855 or WP_002901181.1 | -
2-methylpropionyl-CoA[acyl-carrier-protein] transferase | acyl carrier protein + isobutyryl-CoA(4-) ⇌ 2-methylpropionyl-ACP,isobutyryl-ACP + CoA | cytosol | 2.3.1.180 | HMPREF9390_RS03855 or WP_002901181.1 | -
14-methyl-pentadecanoyl-ACP[acyl-carrier-protein] transferase | 14-methyl-pentadecanoyl-ACP + CoA ⇌ acyl carrier protein + fa6coa,Iso-C16:0 CoA Isohexadecanoyl-CoA | cytosol | 2.3.1.180 | WP_002901181.1 or HMPREF9390_RS03855 | -
15-methyl-hexa-decanoyl-ACP[acyl-carrier-protein] transferase | 15-methyl-hexa-decanoyl-ACP + CoA ⇌ acyl carrier protein + fa11coa, Iso-C17:0 CoA Isoheptadecanoyl-CoA | cytosol | 2.3.1.180 | HMPREF9390_RS03855 or WP_002901181.1 | -
13-methyl-tetra-decanoyl-ACP[acyl-carrier-protein] transferase | 13-methyl-tetra-decanoyl-ACP + CoA ⇌ acyl carrier protein + fa3coa,Iso-C15:0 CoA Isopentadecanoyl-CoA | cytosol | 2.3.1.180 | HMPREF9390_RS03855 or WP_002901181.1 | -
12-methyl-tridecanoyl-ACP[acyl-carrier-protein] transferase | 12-methyl-tridecanoyl-ACP + CoA ⇌ acyl carrier protein + fa1coa,Iso-C14:0 CoA Isotetradecanoyl-CoA | cytosol | 2.3.1.180 | HMPREF9390_RS03855 or WP_002901181.1 | -
3-methylbutanoyl-CoA[acyl-carrier-protein] transferase | acyl carrier protein + Isovaleryl-CoA ⇌ 3-methylbutanoyl-ACP,isovaleryl-ACP + CoA | cytosol | 2.3.1.180 | HMPREF9390_RS03855 or WP_002901181.1 | -
Malonyl CoAacyl carrier protein S malonyltransferase | acyl carrier protein + Malonyl-CoA → CoA + Malonyl-[acyl-carrier protein] | cytosol | - | WP_002901181.1 or HMPREF9390_RS03855 | -
hexadecanoyl-ACP[acyl-carrier-protein] transferase | CoA + Palmitoyl-ACP (n-C16:0ACP) ⇌ acyl carrier protein + Palmitoyl-CoA (n-C16:0CoA) | cytosol | 2.3.1.180 | HMPREF9390_RS03855 or WP_002901181.1 | -
stearyl-ACP[acyl-carrier-protein] transferase | CoA + Octadecanoyl-ACP (n-C18:0ACP) ⇌ acyl carrier protein + Stearoyl-CoA (n-C18:0CoA) | cytosol | 2.3.1.180 | WP_002901181.1 or HMPREF9390_RS03855 | -
tetradecanoyl-ACP[acyl-carrier-protein] transferase | CoA + Myristoyl-ACP (n-C14:0ACP) ⇌ acyl carrier protein + Tetradecanoyl-CoA (n-C14:0CoA) | cytosol | 2.3.1.180 | HMPREF9390_RS03855 or WP_002901181.1 | -
myristoyl-1-acylglycerol-3-phosphate O-acyltransferase | 1-tetradecanoyl-sn-glycerol 3-phosphate + Tetradecanoyl-CoA (n-C14:0CoA) → CoA + 1,2-ditetradecanoyl-sn-glycerol 3-phosphate | cytosol | 2.3.1.51 | DQM63_RS03495 [WP_002900842.1] or HMPREF9390_RS05095 | -
CDP-diacylglycerol synthetase (n-C14:0) | CTP + H+ + 1,2-ditetradecanoyl-sn-glycerol 3-phosphate → CDP-1,2-ditetradecanoylglycerol + Diphosphate | cytosol | 2.7.7.41 | HMPREF9390_RS03145 or WP_002902231.1 | -
Phosphatidylglycerol synthase (n-C14:0) | CDP-1,2-ditetradecanoylglycerol + Glycerol 3-phosphate → CMP + H+ + Phosphatidylglycerophosphate (ditetradecanoyl, n-C14:0) | cytosol | 2.7.8.5 | HMPREF9390_RS10880 or pgsA [WP_002899412.1] | -
phosphatidylglycerol phosphate phosphatase (n-C14:0) | H2O + Phosphatidylglycerophosphate (ditetradecanoyl, n-C14:0) → Phosphatidylglycerol (ditetradecanoyl, n-C14:0) + phosphate | cytosol | 3.1.3.27 | HMPREF9390_RS05355 | -
myristoyl-cardiolipin synthase | 2 Phosphatidylglycerol (ditetradecanoyl, n-C14:0) ⇌ cardiolipin (tetratetradecanoyl, n-C14:0) + Glycerol | cytosol | 2.7.8.- | HMPREF9390_RS02395 | -
palmitoyl-cardiolipin synthase | 2 Phosphatidylglycerol (dihexadecanoyl, n-C16:0) ⇌ cardiolipin (tetrahexadecanoyl, n-C16:0) + Glycerol | cytosol | 2.7.8.- | HMPREF9390_RS02395 | -
stearoyl-cardiolipin synthase | 2 Phosphatidylglycerol (dioctadecanoyl, n-C18:0) ⇌ cardiolipin (tetraoctadecanoyl, n-C18:0) + Glycerol | cytosol | 2.7.8.- | HMPREF9390_RS02395 | -
anteisopentadecanoyl-cardiolipin synthase | 2 Phosphatidylglycerol (12-methyl-tetradecanoyl, anteiso-C15) ⇌ cardiolipin (12-methyl-tetradecanoyl, anteiso-C15) + Glycerol | cytosol | 2.7.8.- | HMPREF9390_RS02395 | -
anteisoheptadecanoyl-cardiolipin synthase | 2 Phosphatidylglycerol (14-methyl-hexadecanoyl, anteiso-C17) ⇌ cardiolipin (14-methyl-hexadecanoyl, anteiso-C17) + Glycerol | cytosol | 2.7.8.- | HMPREF9390_RS02395 | -
isotetradecanoyl-cardiolipin synthase | 2 Phosphatidylglycerol (12-methyltridecanoyl, iso-C14) ⇌ cardiolipin (12-methyl-tridecanoyl, iso-C14) + Glycerol | cytosol | 2.7.8.- | HMPREF9390_RS02395 | -
isopentadecanoyl-cardiolipin synthase | 2 Phosphatidylglycerol (13-methyltetradecanoyl, iso-C15) ⇌ cardiolipin (13-methyl-tetradecanoyl, iso-C15) + Glycerol | cytosol | 2.7.8.- | HMPREF9390_RS02395 | -
isohexadecanoyl-cardiolipin synthase | 2 Phosphatidylglycerol (14-methylpentadecanoyl, iso-C16) ⇌ cardiolipin (14-methyl-pentadecanoyl, iso-C16) + Glycerol | cytosol | 2.7.8.- | HMPREF9390_RS02395 | -
isoheptadecanoyl-cardiolipin synthase | 2 Phosphatidylglycerol (15-methyl-hexadecanoyl, iso-C17) ⇌ cardiolipin (15-methyl-hexadecanoyl, iso-C17) + Glycerol | cytosol | 2.7.8.- | HMPREF9390_RS02395 | -
Glycerol dehydrogenase | Glycerol + NAD+ → glycerone + H+ + NADH | cytosol | 1.1.1.6 | (WP_002898501.1 or HMPREF9390_RS00690) or (WP_002898501.1 or HMPREF9390_RS00690) | -
Glycerol Kinase | ATP + Glycerol → ADP + Glycerol 3-phosphate + H+ | cytosol | 2.7.1.30 | HMPREF9390_RS10190 or WP_002899689.1 | -
glycerol-3-phosphate acyltransferase (C12:0) | Dodecanoyl-ACP (n-C12:0ACP) + Glycerol 3-phosphate → 1-acyl-sn-glycerol 3-phosphate(2-) + acyl carrier protein | cytosol | 2.3.1.15 | plsY [WP_002900287.1] or (HMPREF9390_RS07560 and HMPREF9390_RS01970) | -
1-tetradecanoyl-sn-glycerol 3-phosphate O-acyltransferase (n-C12:0) | 1-acyl-sn-glycerol 3-phosphate(2-) + Dodecanoyl-ACP (n-C12:0ACP) → acyl carrier protein + 1,2-didodecanoyl-sn-glycerol 3-phosphate | cytosol | 2.3.1.51 | DQM63_RS03495 [WP_002900842.1] or HMPREF9390_RS05095 | -
CDP-diacylglycerol synthetase (n-C12:0) | CTP + H+ + 1,2-didodecanoyl-sn-glycerol 3-phosphate → CDP-1,2-didodecanoylglycerol + Diphosphate | cytosol | 2.7.7.41 | HMPREF9390_RS03145 or WP_002902231.1 | -
Phosphatidylglycerol synthase (n-C12:0) | CDP-1,2-didodecanoylglycerol + Glycerol 3-phosphate → CMP + H+ + Phosphatidylglycerophosphate (didodecanoyl, n-C12:0) | cytosol | 2.7.8.5 | pgsA [WP_002899412.1] or HMPREF9390_RS10880 | -
phosphatidylglycerol phosphate phosphatase (n-C14:0) | H2O + Phosphatidylglycerophosphate (didodecanoyl, n-C12:0) → Phosphatidylglycerol (didodecanoyl, n-C12:0) + phosphate | cytosol | 3.1.3.27 | HMPREF9390_RS05355 | -
Phosphatidylserine syntase (n-C12:0) | CDP-1,2-didodecanoylglycerol + L-serine → CMP + H+ + phosphatidylserine (didodecanoyl, n-C12:0) | cytosol | 2.7.8.8 | HMPREF9390_RS06455 | -
Phosphatidylserine decarboxylase (n-C12:0) | H+ + phosphatidylserine (didodecanoyl, n-C12:0) → CO2 + phosphatidylethanolamine (didodecanoyl, n-C12:0) | cytosol | 4.1.1.65 | HMPREF9390_RS06460 or DQM63_RS04950 [WP_002900512.1] | -
Lysophospholipase L1 (2-acylglycerophosphotidate, n-C12:0) | 1-acyl-sn-glycerol 3-phosphate(2-) + H2O → laurate + Glycerol 3-phosphate + H+ | cytosol | 3.1.1.5 | HMPREF9390_RS03245 | -
glycerol-3-phosphate acyltransferase (C14:0) | Glycerol 3-phosphate + Myristoyl-ACP (n-C14:0ACP) → 1-tetradecanoyl-sn-glycerol 3-phosphate + acyl carrier protein | cytosol | 2.3.1.15 | plsY [WP_002900287.1] or (HMPREF9390_RS07560 and HMPREF9390_RS01970) | -
1-tetradecanoyl-sn-glycerol 3-phosphate O-acyltransferase (n-C14:0) | 1-tetradecanoyl-sn-glycerol 3-phosphate + Myristoyl-ACP (n-C14:0ACP) → acyl carrier protein + 1,2-ditetradecanoyl-sn-glycerol 3-phosphate | cytosol | 2.3.1.51 | DQM63_RS03495 [WP_002900842.1] or HMPREF9390_RS05095 | -
Lysophospholipase L1 (2-acylglycerophosphotidate, n-C14:0) | 1-tetradecanoyl-sn-glycerol 3-phosphate + H2O → Glycerol 3-phosphate + H+ + tetradecanoate (n-C14:0) | cytosol | 3.1.1.5 | HMPREF9390_RS03245 | -
glycerol-3-phosphate acyltransferase (C14:1) | Glycerol 3-phosphate + cis-tetradec-7-enoyl-[acyl-carrier protein] (n-C14:1) → 1-tetradec-7-enoyl-sn-glycerol 3-phosphate + acyl carrier protein | cytosol | 2.3.1.15 | plsY [WP_002900287.1] or (HMPREF9390_RS01970 and HMPREF9390_RS07560) | -
1-tetradec-7-enoyl-sn-glycerol 3-phosphate O-acyltransferase (n-C14:1) | 1-tetradec-7-enoyl-sn-glycerol 3-phosphate + cis-tetradec-7-enoyl-[acyl-carrier protein] (n-C14:1) → acyl carrier protein + 1,2-ditetradec-7-enoyl-sn-glycerol 3-phosphate | cytosol | 2.3.1.51 | HMPREF9390_RS05095 or DQM63_RS03495 [WP_002900842.1] | -
CDP-diacylglycerol synthetase (n-C14:1) | CTP + H+ + 1,2-ditetradec-7-enoyl-sn-glycerol 3-phosphate → CDP-1,2-ditetradec-7-enoylglycerol + Diphosphate | cytosol | 2.7.7.41 | WP_002902231.1 or HMPREF9390_RS03145 | -
Phosphatidylglycerol synthase (n-C14:1) | CDP-1,2-ditetradec-7-enoylglycerol + Glycerol 3-phosphate → CMP + H+ + Phosphatidylglycerophosphate (ditetradec-7-enoyl, n-C14:1) | cytosol | 2.7.8.5 | pgsA [WP_002899412.1] or HMPREF9390_RS10880 | -
phosphatidylglycerol phosphate phosphatase (n-C14:1) | H2O + Phosphatidylglycerophosphate (ditetradec-7-enoyl, n-C14:1) → Phosphatidylglycerol (ditetradec-7-enoyl, n-C14:1) + phosphate | cytosol | 3.1.3.27 | HMPREF9390_RS05355 | -
Phosphatidylserine syntase (n-C14:1) | CDP-1,2-ditetradec-7-enoylglycerol + L-serine → CMP + H+ + phosphatidylserine (ditetradec-7-enoyl, n-C14:1) | cytosol | 2.7.8.8 | HMPREF9390_RS06455 | -
Phosphatidylserine decarboxylase (n-C14:1) | H+ + phosphatidylserine (ditetradec-7-enoyl, n-C14:1) → CO2 + phosphatidylethanolamine (ditetradec-7-enoyl, n-C14:1) | cytosol | 4.1.1.65 | DQM63_RS04950 [WP_002900512.1] or HMPREF9390_RS06460 | -
Lysophospholipase L1 (2-acylglycerophosphotidate, n-C14:1) | 1-tetradec-7-enoyl-sn-glycerol 3-phosphate + H2O → Glycerol 3-phosphate + H+ + tetradecenoate (n-C14:1) | cytosol | 3.1.1.5 | HMPREF9390_RS03245 | -
glycerol-3-phosphate acyltransferase (C16:0) | Glycerol 3-phosphate + Palmitoyl-ACP (n-C16:0ACP) → 1-hexadecanoyl-sn-glycerol 3-phosphate + acyl carrier protein | cytosol | 2.3.1.15 | plsY [WP_002900287.1] or (HMPREF9390_RS07560 and HMPREF9390_RS01970) | -
palmitoyl-1-acylglycerol-3-phosphate O-acyltransferase | 1-hexadecanoyl-sn-glycerol 3-phosphate + Palmitoyl-CoA (n-C16:0CoA) → CoA + 1,2-dihexadecanoyl-sn-glycerol 3-phosphate | cytosol | 2.3.1.51 | HMPREF9390_RS05095 or DQM63_RS03495 [WP_002900842.1] | -
CDP-diacylglycerol synthetase (n-C16:0) | CTP + H+ + 1,2-dihexadecanoyl-sn-glycerol 3-phosphate → CDP-1,2-dihexadecanoylglycerol + Diphosphate | cytosol | 2.7.7.41 | HMPREF9390_RS03145 or WP_002902231.1 | -
Phosphatidylglycerol synthase (n-C16:0) | CDP-1,2-dihexadecanoylglycerol + Glycerol 3-phosphate → CMP + H+ + Phosphatidylglycerophosphate (dihexadecanoyl, n-C16:0) | cytosol | 2.7.8.5 | HMPREF9390_RS10880 or pgsA [WP_002899412.1] | -
phosphatidylglycerol phosphate phosphatase (n-C16:0) | H2O + Phosphatidylglycerophosphate (dihexadecanoyl, n-C16:0) → Phosphatidylglycerol (dihexadecanoyl, n-C16:0) + phosphate | cytosol | 3.1.3.27 | HMPREF9390_RS05355 | -
Phosphatidylserine syntase (n-C16:0) | CDP-1,2-dihexadecanoylglycerol + L-serine → CMP + H+ + phosphatidylserine (dihexadecanoyl, n-C16:0) | cytosol | 2.7.8.8 | HMPREF9390_RS06455 | -
Phosphatidylserine decarboxylase (n-C16:0) | H+ + phosphatidylserine (dihexadecanoyl, n-C16:0) → CO2 + phosphatidylethanolamine (dihexadecanoyl, n-C16:0) | cytosol | 4.1.1.65 | DQM63_RS04950 [WP_002900512.1] or HMPREF9390_RS06460 | -
1-hexadecanoyl-sn-glycerol 3-phosphate O-acyltransferase (n-C16:0) | 1-hexadecanoyl-sn-glycerol 3-phosphate + Palmitoyl-ACP (n-C16:0ACP) → acyl carrier protein + 1,2-dihexadecanoyl-sn-glycerol 3-phosphate | cytosol | 2.3.1.51 | DQM63_RS03495 [WP_002900842.1] or HMPREF9390_RS05095 | -
Lysophospholipase L1 (2-acylglycerophosphotidate, n-C16:0) | 1-hexadecanoyl-sn-glycerol 3-phosphate + H2O → Glycerol 3-phosphate + H+ + Hexadecanoate (n-C16:0) | cytosol | 3.1.1.5 | HMPREF9390_RS03245 | -
glycerol-3-phosphate acyltransferase (C16:1) | Glycerol 3-phosphate + cis-hexadec-9-enoyl-[acyl-carrier protein] (n-C16:1) → 1-hexadec-9-enoyl-sn-glycerol 3-phosphate + acyl carrier protein | cytosol | 2.3.1.15 | plsY [WP_002900287.1] or (HMPREF9390_RS07560 and HMPREF9390_RS01970) | -
1-hexadec-7-enoyl-sn-glycerol 3-phosphate O-acyltransferase (n-C16:1) | 1-hexadec-9-enoyl-sn-glycerol 3-phosphate + cis-hexadec-9-enoyl-[acyl-carrier protein] (n-C16:1) → acyl carrier protein + 1,2-dihexadec-9-enoyl-sn-glycerol 3-phosphate | cytosol | 2.3.1.51 | DQM63_RS03495 [WP_002900842.1] or HMPREF9390_RS05095 | -
CDP-diacylglycerol synthetase (n-C16:1) | CTP + H+ + 1,2-dihexadec-9-enoyl-sn-glycerol 3-phosphate → CDP-1,2-dihexadec-9-enoylglycerol + Diphosphate | cytosol | 2.7.7.41 | WP_002902231.1 or HMPREF9390_RS03145 | -
Phosphatidylglycerol synthase (n-C16:1) | CDP-1,2-dihexadec-9-enoylglycerol + Glycerol 3-phosphate → CMP + H+ + Phosphatidylglycerophosphate (dihexadec-9-enoyl, n-C16:1) | cytosol | 2.7.8.5 | HMPREF9390_RS10880 or pgsA [WP_002899412.1] | -
phosphatidylglycerol phosphate phosphatase (n-C16:1) | H2O + Phosphatidylglycerophosphate (dihexadec-9-enoyl, n-C16:1) → Phosphatidylglycerol (dihexadec-9-enoyl, n-C16:1) + phosphate | cytosol | 3.1.3.27 | HMPREF9390_RS05355 | -
Phosphatidylserine syntase (n-C16:1) | CDP-1,2-dihexadec-9-enoylglycerol + L-serine → CMP + H+ + phosphatidylserine (dihexadec-9-enoyl, n-C16:1) | cytosol | 2.7.8.8 | HMPREF9390_RS06455 | -
Phosphatidylserine decarboxylase (n-C16:1) | H+ + phosphatidylserine (dihexadec-9-enoyl, n-C16:1) → CO2 + phosphatidylethanolamine (dihexadec-9enoyl, n-C16:1) | cytosol | 4.1.1.65 | HMPREF9390_RS06460 or DQM63_RS04950 [WP_002900512.1] | -
Lysophospholipase L1 (2-acylglycerophosphotidate, n-C16:1) | 1-hexadec-9-enoyl-sn-glycerol 3-phosphate + H2O → Glycerol 3-phosphate + H+ + Hexadecenoate (n-C16:1) | cytosol | 3.1.1.5 | HMPREF9390_RS03245 | -
glycerol-3-phosphate acyltransferase (C18:0) | Glycerol 3-phosphate + Octadecanoyl-ACP (n-C18:0ACP) → 1-octadecanoyl-sn-glycerol 3-phosphate + acyl carrier protein | cytosol | 2.3.1.15 | plsY [WP_002900287.1] or (HMPREF9390_RS07560 and HMPREF9390_RS01970) | -
stearoyl-1-acylglycerol-3-phosphate O-acyltransferase | 1-octadecanoyl-sn-glycerol 3-phosphate + Stearoyl-CoA (n-C18:0CoA) → CoA + 1,2-dioctadecanoyl-sn-glycerol 3-phosphate | cytosol | 2.3.1.51 | DQM63_RS03495 [WP_002900842.1] or HMPREF9390_RS05095 | -
CDP-diacylglycerol synthetase (n-C18:0) | CTP + H+ + 1,2-dioctadecanoyl-sn-glycerol 3-phosphate → CDP-1,2-dioctadecanoylglycerol + Diphosphate | cytosol | 2.7.7.41 | HMPREF9390_RS03145 or WP_002902231.1 | -
Phosphatidylglycerol synthase (n-C18:0) | CDP-1,2-dioctadecanoylglycerol + Glycerol 3-phosphate → CMP + H+ + Phosphatidylglycerophosphate (dioctadecanoyl, n-C18:0) | cytosol | 2.7.8.5 | pgsA [WP_002899412.1] or HMPREF9390_RS10880 | -
phosphatidylglycerol phosphate phosphatase (n-C18:0) | H2O + Phosphatidylglycerophosphate (dioctadecanoyl, n-C18:0) → Phosphatidylglycerol (dioctadecanoyl, n-C18:0) + phosphate | cytosol | 3.1.3.27 | HMPREF9390_RS05355 | -
Phosphatidylserine syntase (n-C18:0) | CDP-1,2-dioctadecanoylglycerol + L-serine → CMP + H+ + phosphatidylserine (dioctadecanoyl, n-C18:0) | cytosol | 2.7.8.8 | HMPREF9390_RS06455 | -
Phosphatidylserine decarboxylase (n-C18:0) | H+ + phosphatidylserine (dioctadecanoyl, n-C18:0) → CO2 + phosphatidylethanolamine (dioctadecanoyl, n-C18:0) | cytosol | 4.1.1.65 | HMPREF9390_RS06460 or DQM63_RS04950 [WP_002900512.1] | -
Phosphatidate phosphatase (n-C18:0) | H2O + 1,2-dioctadecanoyl-sn-glycerol 3-phosphate → 1,2-Diacyl-sn-glycerol (dioctadecanoyl, n-C18:0) + phosphate | cytosol | 3.1.3.4 | - | -
diacylglycerol kinase (n-C18:0) | 1,2-Diacyl-sn-glycerol (dioctadecanoyl, n-C18:0) + ATP → ADP + H+ + 1,2-dioctadecanoyl-sn-glycerol 3-phosphate | cytosol | 2.7.1.107 | WP_032910455.1 or DQM63_RS01570 [WP_000301974.1] or DQM63_RS07190 [WP_002895076.1] or HMPREF9390_RS09305 | -
1-octadecanoyl-sn-glycerol 3-phosphate O-acyltransferase (n-C18:0) | 1-octadecanoyl-sn-glycerol 3-phosphate + Octadecanoyl-ACP (n-C18:0ACP) → acyl carrier protein + 1,2-dioctadecanoyl-sn-glycerol 3-phosphate | cytosol | 2.3.1.51 | HMPREF9390_RS05095 or DQM63_RS03495 [WP_002900842.1] | -
Lysophospholipase L1 (2-acylglycerophosphotidate, n-C18:0) | 1-octadecanoyl-sn-glycerol 3-phosphate + H2O → Glycerol 3-phosphate + H+ + octadecanoate (n-C18:0) | cytosol | 3.1.1.5 | HMPREF9390_RS03245 | -
glycerol-3-phosphate acyltransferase (C18:1) | Glycerol 3-phosphate + cis-octadec-11-enoyl-[acyl-carrier protein] (n-C18:1) → 1-octadec-11-enoyl-sn-glycerol 3-phosphate + acyl carrier protein | cytosol | 2.3.1.15 | plsY [WP_002900287.1] or (HMPREF9390_RS01970 and HMPREF9390_RS07560) | -
1-octadec-7-enoyl-sn-glycerol 3-phosphate O-acyltransferase (n-C18:1) | 1-octadec-11-enoyl-sn-glycerol 3-phosphate + cis-octadec-11-enoyl-[acyl-carrier protein] (n-C18:1) → acyl carrier protein + 1,2-dioctadec-11-enoyl-sn-glycerol 3-phosphate | cytosol | 2.3.1.51 | HMPREF9390_RS05095 or DQM63_RS03495 [WP_002900842.1] | -
CDP-diacylglycerol synthetase (n-C18:1) | CTP + H+ + 1,2-dioctadec-11-enoyl-sn-glycerol 3-phosphate → CDP-1,2-dioctadec-11-enoylglycerol + Diphosphate | cytosol | 2.7.7.41 | WP_002902231.1 or HMPREF9390_RS03145 | -
Phosphatidylglycerol synthase (n-C18:1) | CDP-1,2-dioctadec-11-enoylglycerol + Glycerol 3-phosphate → CMP + H+ + Phosphatidylglycerophosphate (dioctadec-11-enoyl, n-C18:1) | cytosol | 2.7.8.5 | HMPREF9390_RS10880 or pgsA [WP_002899412.1] | -
phosphatidylglycerol phosphate phosphatase (n-C18:1) | H2O + Phosphatidylglycerophosphate (dioctadec-11-enoyl, n-C18:1) → Phosphatidylglycerol (dioctadec-11-enoyl, n-C18:1) + phosphate | cytosol | 3.1.3.27 | HMPREF9390_RS05355 | -
Phosphatidylserine syntase (n-C18:1) | CDP-1,2-dioctadec-11-enoylglycerol + L-serine → CMP + H+ + phosphatidylserine (dioctadec-11-enoyl, n-C18:1) | cytosol | 2.7.8.8 | HMPREF9390_RS06455 | -
Phosphatidylserine decarboxylase (n-C18:1) | H+ + phosphatidylserine (dioctadec-11-enoyl, n-C18:1) → CO2 + phosphatidylethanolamine (dioctadec-11-enoyl, n-C18:1) | cytosol | 4.1.1.65 | HMPREF9390_RS06460 or DQM63_RS04950 [WP_002900512.1] | -
Lysophospholipase L1 (2-acylglycerophosphotidate, n-C18:1) | 1-octadec-11-enoyl-sn-glycerol 3-phosphate + H2O → Glycerol 3-phosphate + H+ + octadecenoate (n-C18:1) | cytosol | 3.1.1.5 | HMPREF9390_RS03245 | -
anteisopentadecanoyl-glycerol-3-phosphate O-acyltransferase | fa4coa,Anteiso-C15:0 CoA Anteisopentadecanoyl-CoA + Glycerol 3-phosphate + H+ → 1-anteisopentadecanoyl-sn-glycerol 3-phosphate (12-methyl-tetradecanoyl, anteiso-C15) + CoA | cytosol | 2.3.1.15 | plsY [WP_002900287.1] or (HMPREF9390_RS07560 and HMPREF9390_RS01970) | -
anteisopentadecanoyl-1-acylglycerol-3-phosphate O-acyltransferase | 1-anteisopentadecanoyl-sn-glycerol 3-phosphate (12-methyl-tetradecanoyl, anteiso-C15) + fa4coa,Anteiso-C15:0 CoA Anteisopentadecanoyl-CoA → CoA + H+ + 1,2-dianteisopentadecanoyl-sn-glycerol 3-phosphate (12-methyl-tetradecanoyl, anteiso-C15) | cytosol | 2.3.1.51 | DQM63_RS03495 [WP_002900842.1] or HMPREF9390_RS05095 | -
anteisopentadecanoyl-phosphatidate cytidylyltransferase | CTP + H+ + 1,2-dianteisopentadecanoyl-sn-glycerol 3-phosphate (12-methyl-tetradecanoyl, anteiso-C15) → CDP-1,2-dianteisopentadecanoylglycerol (12-methyl-tetradecanoyl, anteiso-C15) + Diphosphate | cytosol | 2.7.7.41 | WP_002902231.1 or HMPREF9390_RS03145 | -
anteisopentadecanoyl-CDPdiacylglycerolsn-glycerol-3-phosphate 3-phosphatidyltransferase | CDP-1,2-dianteisopentadecanoylglycerol (12-methyl-tetradecanoyl, anteiso-C15) + Glycerol 3-phosphate → CMP + H+ + Phosphatidylglycerophosphate (12-methyl-tetradecanoyl, anteiso-C15) | cytosol | 2.7.8.5 | pgsA [WP_002899412.1] or HMPREF9390_RS10880 | -
anteisopentadecanoyl-Phosphatidylglycerophosphate phosphohydrolase | H2O + Phosphatidylglycerophosphate (12-methyl-tetradecanoyl, anteiso-C15) → Phosphatidylglycerol (12-methyl-tetradecanoyl, anteiso-C15) + phosphate | cytosol | 3.1.3.27 | HMPREF9390_RS05355 | -
anteisopentadecanoyl-CDPdiacylglycerol-serine O-phosphatidyltransferase | CDP-1,2-dianteisopentadecanoylglycerol (12-methyl-tetradecanoyl, anteiso-C15) + L-serine → CMP + H+ + Phosphatidylserine (12-methyl-tetradecanoyl, anteiso-C15) | cytosol | 2.7.8.8 | HMPREF9390_RS06455 | -
anteisopentadecanoyl-phosphatidylserine decarboxylase | H+ + Phosphatidylserine (12-methyl-tetradecanoyl, anteiso-C15) → CO2 + Phosphatidylethanolamine (12-methyl-tetradecanoyl, anteiso-C15) | cytosol | 4.1.1.65 | DQM63_RS04950 [WP_002900512.1] or HMPREF9390_RS06460 | -
anteisoheptadecanoyl-glycerol-3-phosphate O-acyltransferase | fa12coa,Anteiso-C17:0 CoA Anteisoheptadecanoyl-CoA + Glycerol 3-phosphate → 1-anteisoheptadecanoyl-sn-glycerol 3-phosphate (14-methyl-hexadecanoyl, anteiso-C17) + CoA | cytosol | 2.3.1.15 | plsY [WP_002900287.1] or (HMPREF9390_RS01970 and HMPREF9390_RS07560) | -
anteisoheptadecanoyl-1-acylglycerol-3-phosphate O-acyltransferase | 1-anteisoheptadecanoyl-sn-glycerol 3-phosphate (14-methyl-hexadecanoyl, anteiso-C17) + fa12coa,Anteiso-C17:0 CoA Anteisoheptadecanoyl-CoA → CoA + 1,2-dianteisoheptadecanoyl-sn-glycerol 3-phosphate (14-methyl-hexadecanoyl, anteiso-C17) | cytosol | 2.3.1.51 | DQM63_RS03495 [WP_002900842.1] or HMPREF9390_RS05095 | -
anteisoheptadecanoyl-phosphatidate cytidylyltransferase | CTP + H+ + 1,2-dianteisoheptadecanoyl-sn-glycerol 3-phosphate (14-methyl-hexadecanoyl, anteiso-C17) → CDP-1,2-dianteisoheptadecanoylglycerol (14-methyl-hexadecanoyl, anteiso-C17) + Diphosphate | cytosol | 2.7.7.41 | HMPREF9390_RS03145 or WP_002902231.1 | -
anteisoheptadecanoyl-CDPdiacylglycerolsn-glycerol-3-phosphate 3-phosphatidyltransferase | CDP-1,2-dianteisoheptadecanoylglycerol (14-methyl-hexadecanoyl, anteiso-C17) + Glycerol 3-phosphate → CMP + H+ + Phosphatidylglycerophosphate (14-methyl-hexadecanoyl, anteiso-C17) | cytosol | 2.7.8.5 | HMPREF9390_RS10880 or pgsA [WP_002899412.1] | -
anteisoheptadecanoyl-Phosphatidylglycerophosphate phosphohydrolase | H2O + Phosphatidylglycerophosphate (14-methyl-hexadecanoyl, anteiso-C17) → Phosphatidylglycerol (14-methyl-hexadecanoyl, anteiso-C17) + phosphate | cytosol | 3.1.3.27 | HMPREF9390_RS05355 | -
anteisoheptadecanoyl-CDPdiacylglycerol-serine O-phosphatidyltransferase | CDP-1,2-dianteisoheptadecanoylglycerol (14-methyl-hexadecanoyl, anteiso-C17) + L-serine → CMP + H+ + Phosphatidylserine (14-methyl-hexadecanoyl, anteiso-C17) | cytosol | 2.7.8.8 | HMPREF9390_RS06455 | -
anteisoheptadecanoyl-phosphatidylserine decarboxylase | H+ + Phosphatidylserine (14-methyl-hexadecanoyl, anteiso-C17) → CO2 + Phosphatidylethanolamine (14-methyl-hexadecanoyl, anteiso-C17) | cytosol | 4.1.1.65 | DQM63_RS04950 [WP_002900512.1] or HMPREF9390_RS06460 | -
anteisoheptadecanoyl-phosphatidic acid phosphatase | H2O + 1,2-dianteisoheptadecanoyl-sn-glycerol 3-phosphate (14-methyl-hexadecanoyl, anteiso-C17) → 1,2-Dianteisoheptadecanoyl-sn-glycerol + phosphate | cytosol | 3.1.3.4 | - | -
anteisoheptadecanoyl-UDP-glucosyltransferase (monoglucosyl) | 1,2-Dianteisoheptadecanoyl-sn-glycerol + UDPglucose ⇌ H+ + Monoglucosyl-1,2 dianteisoheptadecanoylglycerol + UDP | cytosol | - | - | -